Alternate Carbon Metabolism in Escherichia coli str. K-12 substr. MG1655
Subsystem of his_ana (SBRG/MetPath), a genome-scale metabolic model of Escherichia coli str. K-12 substr. MG1655. It holds 195 reactions and 178 genes.

1. 3-hydroxycinnamate hydroxylase (3HCINNMH), EC 1.14.13.127
   3-hydroxycinnamic acid + H+ + NADH + O2 => 2,3-dihydroxicinnamic acid + H2O + NAD+  (cytosol)
   Genes: mhpA [b0347]

2. 2,3-dihydroxycinnamate 1,2-dioxygenase (DHCINDO), EC 1.13.11.16
   2,3-dihydroxicinnamic acid + O2 => H+ + 2-hydroxy-6-ketononatrienedioate  (cytosol)
   Genes: mhpB [b0348]

3. 2-hydroxy-6-ketononotrienedioate hydrolase (HKNTDH), EC 3.7.1.14
   H2O + 2-hydroxy-6-ketononatrienedioate => Fumarate + H+ + 2-Oxopent-4-enoate  (cytosol)
   Genes: mhpC [b0349]

4. 2-oxopent-4-enoate hydratase (OP4ENH), EC 4.2.1.80
   H2O + 2-Oxopent-4-enoate => 4-Hydroxy-2-oxopentanoate  (cytosol)
   Genes: mhpD [b0350]

5. 4-hydroxy-2-oxopentanoate aldolase (HOPNTAL), EC 4.1.2, 4.1.2.n4, 4.1.3.39
   4-Hydroxy-2-oxopentanoate => Acetaldehyde + Pyruvate  (cytosol)
   Genes: mhpE [b0352]

6. Aldehyde dehydrogenase (acetaldehyde, NAD) (ALDD2x), EC 1.2.1.3, 1.2.1.5
   Acetaldehyde + H2O + NAD+ => Acetate + 2 H+ + NADH  (cytosol)
   Genes: puuC [b1300]

7. Aldehyde dehydrogenase (acetaldehyde, NADP) (ALDD2y), EC 1.2.1.-, 1.2.1.4, 1.2.1.5
   Acetaldehyde + H2O + NADP+ => Acetate + 2 H+ + NADPH  (cytosol)
   Genes: aldB [b3588]

8. 2-dehydro-3-deoxy-6-phosphogalactonate aldolase (DDPGALA), EC 4.1.2.21, 4.1.2.55
   2-Dehydro-3-deoxy-D-galactonate 6-phosphate <=> Glyceraldehyde 3-phosphate + Pyruvate  (cytosol)
   Genes: dgoA [b4477]

9. Tagatose-bisphosphate aldolase (TGBPA), EC 4.1.2.40
   D-Tagatose 1,6-biphosphate <=> Dihydroxyacetone phosphate + Glyceraldehyde 3-phosphate  (cytosol)
   Genes: (kbaZ [b3132] and kbaY [b3137]) or (gatZ [b2095] and gatY [b2096])

10. L-fuculose 1-phosphate aldolase (FCLPA), EC 4.1.2.17
   L-Fuculose 1-phosphate <=> Dihydroxyacetone phosphate + L-Lactaldehyde  (cytosol)
   Genes: ygbL [b2738] or fucA [b2800]

11. Glycerol-3-phosphate dehydrogenase (NADP) (G3PD2), EC 1.1.1.94
   Glycerol 3-phosphate + NADP+ <=> Dihydroxyacetone phosphate + H+ + NADPH  (cytosol)
   Genes: gpsA [b3608]

12. Rhamnulose-1-phosphate aldolase (RMPA), EC 4.1.2.19
   L-Rhamnulose 1-phosphate <=> Dihydroxyacetone phosphate + L-Lactaldehyde  (cytosol)
   Genes: rhaD [b3902]

13. Lactaldehyde dehydrogenase (LCADi), EC 1.2.1.22
   H2O + L-Lactaldehyde + NAD+ => 2 H+ + L-Lactate + NADH  (cytosol)
   Genes: aldA [b1415]

14. Lacaldehyde reductase (S-propane-1,2-diol forming) (LCARS), EC 1.1.1.77
   H+ + L-Lactaldehyde + NADH <=> (S)-Propane-1,2-diol + NAD+  (cytosol)
   Genes: fucO [b2799]

15. Methylisocitrate lyase (MCITL2), EC 4.1.3.30
   Methylisocitrate <=> Pyruvate + Succinate  (cytosol)
   Genes: prpB [b0331]

16. Propanoyl-CoA: succinate CoA-transferase (PPCSCT), EC 2.8.3.1
   Propanoyl-CoA + Succinate => Propionate (n-C3:0) + Succinyl-CoA  (cytosol)
   Genes: scpC [b2920]

17. Acetate-CoA ligase (ADP-forming) (ACCOAL), EC 6.2.1.13
   ATP + CoA + Propionate (n-C3:0) => ADP + Phosphate + Propanoyl-CoA  (cytosol)
   Genes: acs [b4069]

18. 2-methylcitrate synthase (MCITS), EC 2.3.3.5
   H2O + Oxaloacetate + Propanoyl-CoA => 2-Methylcitrate + CoA + H+  (cytosol)
   Genes: prpC [b0333]

19. 2-methylcitrate dehydratase (MCITD), EC 4.2.1.79
   2-Methylcitrate => Cis-2-Methylaconitate + H2O  (cytosol)
   Genes: prpD [b0334]

20. 2-methylisocitrate dehydratase (MICITDr), EC 4.2.1.99
   Cis-2-Methylaconitate + H2O <=> Methylisocitrate  (cytosol)
   Genes: acnB [b0118]

21. Phosphate acetyltransferase (PTA2), EC 2.3.1.222, 2.3.1.8
   Phosphate + Propanoyl-CoA => CoA + Propanoyl phosphate  (cytosol)
   Genes: pta [b2297]

22. Propionate kinase (PPAKr), EC 2.7.2.15
   ADP + Propanoyl phosphate <=> ATP + Propionate (n-C3:0)  (cytosol)
   Genes: tdcD [b3115]

23. Methylmalonyl-CoA mutase (MMM)
   Succinyl-CoA => (S)-Methylmalonyl-CoA  (cytosol)
   Genes: scpA [b2917]

24. Methylmalonyl-CoA decarboxylase (MMCD), EC 4.1.1.41, 4.1.1.9
   H+ + (S)-Methylmalonyl-CoA => CO2 + Propanoyl-CoA  (cytosol)
   Genes: scpB [b2919]

25. 3-(3-hydroxy-phenyl)propionate hydroxylase (3HPPPNH), EC 1.14.13.127
   3-(3-hydroxy-phenyl)propionate + H+ + NADH + O2 => 3-(2,3-Dihydroxyphenyl)propanoate + H2O + NAD+  (cytosol)
   Genes: mhpA [b0347]

26. 2,3-dihydroxypheylpropionate 1,2-dioxygenase (HPPPNDO), EC 1.13.11.16
   3-(2,3-Dihydroxyphenyl)propanoate + O2 => H+ + 2-Hydroxy-6-oxonona-2,4-diene-1,9-dioate  (cytosol)
   Genes: mhpB [b0348]

27. 2-hydroxy-6-ketonona-2,4-dienedioic acid hydrolase (HKNDDH), EC 3.7.1.14
   H2O + 2-Hydroxy-6-oxonona-2,4-diene-1,9-dioate => H+ + 2-Oxopent-4-enoate + Succinate  (cytosol)
   Genes: mhpC [b0349]

28. Arabinose-5-phosphate isomerase (A5PISO), EC 5.3.1.13
   D-Ribulose 5-phosphate <=> D-Arabinose 5-phosphate  (cytosol)
   Genes: kdsD [b3197] or gutQ [b2708]

29. Alpha-amylase (AAMYL)
   1,4-alpha-D-glucan => Maltohexaose  (cytosol)
   Genes: amyA [b1927]

30. Amylomaltase (maltohexaose) (AMALT4), EC 2.4.1.25
   Maltose + Maltohexaose => D-Glucose + Maltoheptaose  (cytosol)
   Genes: malQ [b3416]

31. D-glucose O-acetyltransferase (GLCATr), EC 2.3.1.79
   Acetyl-CoA + D-Glucose <=> 6-Acetyl-D-glucose + CoA  (cytosol)
   Genes: maa [b0459]

32. Xylose isomerase (XYLI2), EC 5.3.1.5
   D-Glucose <=> D-Fructose  (cytosol)
   Genes: xylA [b3565]

33. Hexokinase (D-fructose:ATP) (HEX7), EC 2.7.1.1, 2.7.1.4
   ATP + D-Fructose => ADP + D-Fructose 6-phosphate + H+  (cytosol)
   Genes: mak [b0394]

34. Allulose 6-phosphate epimerase (ALLULPE), EC 5.1.3, 5.1.3.-
   Allulose 6-phosphate <=> D-Fructose 6-phosphate  (cytosol)
   Genes: alsE [b4085]

35. D-fructose 6-phosphate phosphatase (F6PP)
   D-Fructose 6-phosphate + H2O => D-Fructose + Phosphate  (cytosol)
   Genes: ybiV [b0822]

36. Mannitol-1-phosphate 5-dehydrogenase (M1PD), EC 1.1.1.17
   D-Mannitol 1-phosphate + NAD+ <=> D-Fructose 6-phosphate + H+ + NADH  (cytosol)
   Genes: mtlD [b3600]

37. Mannose-6-phosphate isomerase (MAN6PI), EC 5.3.1.8
   D-Mannose 6-phosphate <=> D-Fructose 6-phosphate  (cytosol)
   Genes: manA [b1613]

38. Sorbitol-6-phosphate dehydrogenase (SBTPD), EC 1.1.1.140
   NAD+ + D-Sorbitol 6-phosphate <=> D-Fructose 6-phosphate + H+ + NADH  (cytosol)
   Genes: srlD [b2705]

39. Maltodextrin glucosidase (maltoheptaose) (MLTG5), EC 3.2.1.20
   H2O + Maltoheptaose => D-Glucose + Maltohexaose  (cytosol)
   Genes: malZ [b0403]

40. Maltodextrin glucosidase (maltohexaose) (MLTG4), EC 3.2.1.20
   H2O + Maltohexaose => D-Glucose + Maltopentaose  (cytosol)
   Genes: malZ [b0403]

41. Amylomaltase (maltopentaose) (AMALT3), EC 2.4.1.25
   Maltose + Maltopentaose => D-Glucose + Maltohexaose  (cytosol)
   Genes: malQ [b3416]

42. Maltodextrin phosphorylase (maltohexaose) (MLTP2), EC 2.4.1.1
   Maltohexaose + Phosphate <=> D-Glucose 1-phosphate + Maltopentaose  (cytosol)
   Genes: malP [b3417]

43. Maltodextrin phosphorylase (maltopentaose) (MLTP1), EC 2.4.1.1
   Maltopentaose + Phosphate <=> D-Glucose 1-phosphate + Maltotetraose  (cytosol)
   Genes: malP [b3417]

44. Maltodextrin phosphorylase (maltoheptaose) (MLTP3), EC 2.4.1.1
   Maltoheptaose + Phosphate <=> D-Glucose 1-phosphate + Maltohexaose  (cytosol)
   Genes: malP [b3417]

45. Phosphoglucomutase (PGMT), EC 5.4.2.2, 5.4.2.5, 5.4.2.8
   D-Glucose 1-phosphate <=> D-Glucose 6-phosphate  (cytosol)
   Genes: yqaB [b2690] or pgm [b0688]

46. Fructoselysine phosphate deglycase (FRULYSDG)
   Fructoselysine Phosphate + H2O <=> D-Glucose 6-phosphate + L-Lysine  (cytosol)
   Genes: frlB [b3371]

47. Alpha,alpha-trehalose-phosphate synthase (UDP-forming) (TRE6PS), EC 2.4.1.15
   D-Glucose 6-phosphate + UDPglucose => H+ + Alpha,alpha'-Trehalose 6-phosphate + UDP  (cytosol)
   Genes: otsA [b1896]

48. Trehalose-6-phosphate hydrolase (TRE6PH), EC 3.2.1.122, 3.2.1.93
   H2O + Alpha,alpha'-Trehalose 6-phosphate => D-Glucose 6-phosphate + D-Glucose  (cytosol)
   Genes: treC [b4239]

49. Trehalose-phosphatase (TRE6PP), EC 3.1.3.12
   H2O + Alpha,alpha'-Trehalose 6-phosphate => Phosphate + Trehalose  (cytosol)
   Genes: otsB [b1897]

50. Alpha,alpha-trehalase (TREH), EC 3.2.1.28
   H2O + Trehalose => 2 D-Glucose  (cytosol)
   Genes: treF [b3519]

51. UDPglucose--hexose-1-phosphate uridylyltransferase (UGLT), EC 2.7.7.12
   Alpha-D-Galactose 1-phosphate + UDPglucose <=> D-Glucose 1-phosphate + UDPgalactose  (cytosol)
   Genes: galT [b0758]

52. UDPglucose 4-epimerase (UDPG4E), EC 5.1.3.2
   UDPglucose <=> UDPgalactose  (cytosol)
   Genes: galE [b0759]

53. Amylomaltase (maltotetraose) (AMALT2), EC 2.4.1.25
   Maltose + Maltotetraose => D-Glucose + Maltopentaose  (cytosol)
   Genes: malQ [b3416]

54. Maltodextrin glucosidase (maltopentaose) (MLTG3), EC 3.2.1.20, 3.2.1.74
   H2O + Maltopentaose => D-Glucose + Maltotetraose  (cytosol)
   Genes: malZ [b0403]

55. Maltodextrin glucosidase (maltotetraose) (MLTG2)
   H2O + Maltotetraose => D-Glucose + Maltotriose  (cytosol)
   Genes: malZ [b0403]

56. Amylomaltase (maltotriose) (AMALT1), EC 2.4.1.25
   Maltose + Maltotriose => D-Glucose + Maltotetraose  (cytosol)
   Genes: malQ [b3416]

57. Maltodextrin glucosidase (maltotriose) (MLTG1), EC 3.2.1.20
   H2O + Maltotriose => D-Glucose + Maltose  (cytosol)
   Genes: malZ [b0403]

58. Maltose O-acetyltransferase (MALTATr), EC 2.3.1.79
   Acetyl-CoA + Maltose <=> Acetyl-maltose + CoA  (cytosol)
   Genes: maa [b0459]

59. Alpha-amylase (periplasm) (AAMYLpp)
   1,4-alpha-D-glucan => Maltohexaose  (periplasm)
   Genes: malS [b3571]

60. Arbutin 6-phosphate glucohydrolase (AB6PGH), EC 3.2.1.86
   Arbutin 6-phosphate + H2O => D-Glucose 6-phosphate + Hydroquinone  (cytosol)
   Genes: bglA [b2901]

61. N-acetylmuramate 6-phosphate hydrolase (ACM6PH), EC 4.2.1.126
   N-acetylmuramate 6-phosphate + H2O => N-Acetyl-D-glucosamine 6-phosphate + D-Lactate  (cytosol)
   Genes: murQ [b2428]

62. N-acetylglucosamine-6-phosphate deacetylase (AGDC), EC 3.5.1.25
   N-Acetyl-D-glucosamine 6-phosphate + H2O => Acetate + D-Glucosamine 6-phosphate  (cytosol)
   Genes: nagA [b0677]

63. Glucosamine-6-phosphate deaminase (G6PDA), EC 3.5.99.6
   D-Glucosamine 6-phosphate + H2O => D-Fructose 6-phosphate + Ammonium  (cytosol)
   Genes: nagB [b0678]

64. N-acetylmannosamine 6-phosphate epimerase (AMANAPEr), EC 5.1.3.9
   N-Acetyl-D-mannosamine 6-phosphate <=> N-Acetyl-D-glucosamine 6-phosphate  (cytosol)
   Genes: nanE [b3223]

65. N-Acetylneuraminate lyase (ACNML), EC 4.1.3.3
   N-Acetylneuraminate => N-Acetyl-D-mannosamine + Pyruvate  (cytosol)
   Genes: nanA [b3225]

66. N-acetyl-D-mannosamine kinase (AMANK), EC 2.7.1.60
   N-Acetyl-D-mannosamine + ATP => N-Acetyl-D-mannosamine 6-phosphate + ADP + H+  (cytosol)
   Genes: nanK [b3222]

67. Adenosine hydrolase (ADNUC), EC 3.2.2.1, 3.2.2.7, 3.2.2.8
   Adenosine + H2O => Adenine + D-Ribose  (cytosol)
   Genes: rihC [b0030]

68. Ribokinase (RBK), EC 2.7.1.15
   ATP + D-Ribose => ADP + H+ + Alpha-D-Ribose 5-phosphate  (cytosol)
   Genes: rbsK [b3752]

69. Phosphopentomutase (PPM), EC 5.4.2, 5.4.2.2, 5.4.2.7
   Alpha-D-Ribose 1-phosphate <=> Alpha-D-Ribose 5-phosphate  (cytosol)
   Genes: yhfW [b3380] or deoB [b4383]

70. Ribose 5-phosphate phosphatase (R5PP)
   H2O + Alpha-D-Ribose 5-phosphate => Phosphate + D-Ribose  (cytosol)
   Genes: ybiV [b0822]

71. Alcohol dehydrogenase (glycerol) (ALCD19), EC 1.1.1.21, 1.1.1.72
   D-Glyceraldehyde + H+ + NADH <=> Glycerol + NAD+  (cytosol)
   Genes: frmA [b0356]

72. Glycerol dehydrogenase (GLYCDx), EC 1.1.1.6
   Glycerol + NAD+ => Dihydroxyacetone + H+ + NADH  (cytosol)
   Genes: gldA [b3945]

73. Dihydroxyacetone phosphotransferase (DHAPT), EC 2.7.1.121
   Dihydroxyacetone + Phosphoenolpyruvate => Dihydroxyacetone phosphate + Pyruvate  (cytosol)
   Genes: dhaK [b1200] and dhaL [b1199] and dhaM [b1198] and ptsH [b2415] and ptsI [b2416]

74. Glycerol kinase (GLYK), EC 2.7.1.30
   ATP + Glycerol => ADP + Glycerol 3-phosphate + H+  (cytosol)
   Genes: glpK [b3926]

75. Glycerol-3-phosphatase (G3PT), EC 3.1.3.2, 3.1.3.21
   Glycerol 3-phosphate + H2O => Glycerol + Phosphate  (cytosol)
   Genes: ybiV [b0822]

76. Aldehyde dehydrogenase (phenylacetaldehyde, NAD) (ALDD19xr), EC 1.2.1.39, 1.2.1.5
   H2O + NAD+ + Phenylacetaldehyde <=> 2 H+ + NADH + Phenylacetic acid  (cytosol)
   Genes: feaB [b1385]

77. Phenylacetate-CoA ligase (PACCOAL), EC 6.2.1.30
   ATP + CoA + Phenylacetic acid => AMP + Phenylacetyl-CoA + Diphosphate  (cytosol)
   Genes: paaK [b1398]

78. Ring 1,2-phenylacetyl-CoA epoxidase (NADPH) (PACCOAE)
   H+ + NADPH + O2 + Phenylacetyl-CoA => H2O + NADP+ + Ring 1,2-epoxyphenylacetyl-CoA  (cytosol)
   Genes: paaA [b1388] and paaB [b1389] and paaC [b1390] and paaD [b1391] and paaE [b1392]

79. Ring 1,2-epoxyphenylacetyl-CoA isomerase (oxepin-CoA forming) (REPHACCOAI)
   Ring 1,2-epoxyphenylacetyl-CoA <=> 2-oxepin-2(3H)-ylideneacetyl-CoA  (cytosol)
   Genes: paaG [b1394]

80. Oxepin-CoA hydrolase/ 3-oxo-5,6-dehydrosuberyl-CoA semialdehyde dehydrogenase (NADP+) (OXCOAHDH)
   2-oxepin-2(3H)-ylideneacetyl-CoA + 2 H2O + NADP+ => 3-oxo-5,6-dehydrosuberyl-CoA + 2 H+ + NADPH  (cytosol)
   Genes: paaZ [b1387]

81. 3-oxo-5,6-dehydrosuberyl-CoA thiolase (OXDHCOAT), EC 2.3.1.223
   3-oxo-5,6-dehydrosuberyl-CoA + CoA => 2,3-dehydroadipyl-CoA + Acetyl-CoA  (cytosol)
   Genes: paaG [b1394] and paaJ [b1397]

82. 2,3-dehydroadipyl-CoA hydratase (DHACOAH), EC 4.2.1.17
   2,3-dehydroadipyl-CoA + H2O <=> (3S)-3-Hydroxyadipyl-CoA  (cytosol)
   Genes: paaF [b1393]

83. 3-hydroxyadipyl-CoA dehydrogenase (NAD+) (HADPCOADH3), EC 1.1.1.157, 1.1.1.35
   (3S)-3-Hydroxyadipyl-CoA + NAD+ <=> H+ + NADH + 3-Oxoadipyl-CoA  (cytosol)
   Genes: paaH [b1395]

84. 3-oxoadipyl-CoA thiolase (3OXCOAT), EC 2.3.1.16, 2.3.1.174
   CoA + 3-Oxoadipyl-CoA => Acetyl-CoA + Succinyl-CoA  (cytosol)
   Genes: paaJ [b1397]

85. Acetyl-CoA:acetoacetyl-CoA transferase (ACACCT), EC 2.8.3.8, 2.8.3.9
   Acetoacetate + Acetyl-CoA => Acetoacetyl-CoA + Acetate  (cytosol)
   Genes: atoD [b2221] and atoA [b2222]

86. Acetyl-CoA:butyrate-CoA transferase (BUTCT), EC 2.8.3.8
   Acetyl-CoA + Butyrate (n-C4:0) => Acetate + Butanoyl-CoA  (cytosol)
   Genes: atoD [b2221] and atoA [b2222]

87. Acetyl-CoA:hexanoate-CoA transferase (HXCT), EC 2.8.3.8
   Acetyl-CoA + Hexanoate (n-C6:0) => Acetate + Hexanoyl-CoA (n-C6:0CoA)  (cytosol)
   Genes: atoD [b2221] and atoA [b2222]

88. Aldehyde dehydrogenase (propanal, NADP) (ALDD3y)
   H2O + NADP+ + Propanal => 2 H+ + NADPH + Propionate (n-C3:0)  (cytosol)
   Genes: aldB [b3588]

89. Aldehyde dehydrogenase (butanal, NAD) (ALDD4)
   Butanal + H2O + NAD+ => Butyrate (n-C4:0) + 2 H+ + NADH  (cytosol)

90. Allose kinase (ALLK), EC 2.7.1.55
   D-Allose + ATP => ADP + D-Allose 6-phosphate + H+  (cytosol)
   Genes: alsK [b4084]

91. Allose 6-phosphate isomerase (ALLPI), EC 5.3.1.6
   D-Allose 6-phosphate <=> Allulose 6-phosphate  (cytosol)
   Genes: rpiB [b4090]

92. Allantoate amidohydrolase (ALLTAMH), EC 3.5.3.9
   Allantoate + 2 H+ + 2 H2O => CO2 + 2 Ammonium + (-)-Ureidoglycolate  (cytosol)
   Genes: allC [b0516]

93. Ureidoglycolate dehydrogenase (URDGLYCD), EC 1.1.1.154, 1.1.1.350
   NAD+ + (-)-Ureidoglycolate => H+ + NADH + Oxalureate  (cytosol)
   Genes: allD [b0517]

94. Altronate hydrolase (ALTRH), EC 4.2.1.7
   D-Altronate => 2-Dehydro-3-deoxy-D-gluconate + H2O  (cytosol)
   Genes: uxaA [b3091]

95. 2-dehydro-3-deoxygluconokinase (DDGLK), EC 2.7.1.178, 2.7.1.45
   2-Dehydro-3-deoxy-D-gluconate + ATP => 2-Dehydro-3-deoxy-D-gluconate 6-phosphate + ADP + H+  (cytosol)
   Genes: kdgK [b3526]

96. L-arabinose isomerase (ARAI), EC 5.3.1.4, 5.3.1.5
   L-Arabinose <=> L-Ribulose  (cytosol)
   Genes: araA [b0062]

97. L-ribulokinase (L-ribulose) (RBK_L1), EC 2.7.1.16
   ATP + L-Ribulose => ADP + H+ + L-Ribulose 5-phosphate  (cytosol)
   Genes: araB [b0063]

98. L-ribulose-phosphate 4-epimerase (RBP4E), EC 5.1.3.4
   L-Ribulose 5-phosphate <=> D-Xylulose 5-phosphate  (cytosol)
   Genes: ulaF [b4198] or sgbE [b3583] or araD [b0061]

99. L-ascorbate 6-phosphate lactonase (ASCBPL), EC 3.1.1, 3.1.1.-
   L-ascorbate-6-phosphate + H2O => 3-keto-L-gulonate-6-phosphate + H+  (cytosol)
   Genes: ulaG [b4192]

100. 3-keto-L-gulonate 6-phosphate decarboxylase (KG6PDC), EC 4.1.1.85
   3-keto-L-gulonate-6-phosphate + H+ => CO2 + L-Xylulose 5-phosphate  (cytosol)
   Genes: ulaD [b4196] or sgbH [b3581]

101. L-xylulose 5-phosphate 3-epimerase (X5PL3E), EC 5.-.-.-, 5.1.3.22
   L-Xylulose 5-phosphate => L-Ribulose 5-phosphate  (cytosol)
   Genes: ulaE [b4197]

102. Cinnamate dioxygenase (CINNDO), EC 1.14.12.19
   Trans-Cinnamate + H+ + NADH + O2 => Cis-3-(3-carboxyethenyl)-3,5-cyclohexadiene-1,2-diol + NAD+  (cytosol)
   Genes: hcaE [b2538] and hcaF [b2539] and hcaC [b2540] and hcaD [b2542]

103. 2,3-dihydroxycinnamate dehydrogenase (DHCIND), EC 1.3.1.87
   Cis-3-(3-carboxyethenyl)-3,5-cyclohexadiene-1,2-diol + NAD+ => 2,3-dihydroxicinnamic acid + H+ + NADH  (cytosol)
   Genes: hcaB [b2541]

104. Cytidine hydrolase (CYTDH), EC 3.2.2.3, 3.2.2.8
   Cytidine + H2O => Cytosine + D-Ribose  (cytosol)
   Genes: rihB [b2162] or rihA [b0651] or rihC [b0030]

105. 2,3-diaminopropionate amonnia lyase (DAPAL), EC 4.3.1.15
   2,3-diaminopropionate + H2O => 2 Ammonium + Pyruvate  (cytosol)
   Genes: ygeX [b2871]

106. Diacetylchitobiose-6-phosphate hydrolase (DC6PH)
   Diacetylchitobiose-6-phosphate + H2O => N-Acetyl-D-glucosamine + N-Acetyl-D-glucosamine 6-phosphate  (cytosol)
   Genes: chbF [b1734]

107. Dihydropteridine reductase (DHPTDNR), EC 1.5.1.34
   6,7-Dihydropteridine + 3 H+ + NADPH => NADP+ + 5,6,7,8-tetrahydropteridine  (cytosol)
   Genes: nfsB [b0578] Closed in the default model.

108. Dihydropteridine reductase (NADH) (DHPTDNRN), EC 1.5.1.34
   6,7-Dihydropteridine + 3 H+ + NADH => NAD+ + 5,6,7,8-tetrahydropteridine  (cytosol)
   Genes: nfsB [b0578] Closed in the default model.

109. 2,5-diketo-D-gluconate reductase (DKGLCNR1)
   2,5-diketo-D-gluconate + H+ + NADPH => 2-Dehydro-L-gulonate + NADP+  (cytosol)
   Genes: dkgB [b0207] or dkgA [b3012]

110. 2-Dehydro-L-gulonate reductase to gluconate (NADH) (2DGULRGx)
   2-Dehydro-L-gulonate + H+ + NADH => D-Gluconate + NAD+  (cytosol)
   Genes: ghrB [b3553]

111. 5-dehydro-D-gluconate reductase (5DGLCNR), EC 1.1.1, 1.1.1.69
   5-Dehydro-D-gluconate + H+ + NADPH <=> D-Gluconate + NADP+  (cytosol)
   Genes: idnO [b4266]

112. Gluconokinase (GNK), EC 2.7.1.12
   ATP + D-Gluconate => 6-Phospho-D-gluconate + ADP + H+  (cytosol)
   Genes: idnK [b4268] or gntK [b3437]

113. 2-Dehydro-L-gulonate reductase to gluconate (NADPH) (2DGULRGy)
   2-Dehydro-L-gulonate + H+ + NADPH => D-Gluconate + NADP+  (cytosol)
   Genes: ghrB [b3553]

114. 2-dehydro-L-gulonate reductase (NADH) (2DGULRx)
   2-Dehydro-L-gulonate + H+ + NADH => L-Idonate + NAD+  (cytosol)
   Genes: ghrB [b3553]

115. L-idonate 5-dehydrogenase (IDOND), EC 1.1.1.264, 1.1.1.366
   5-Dehydro-D-gluconate + H+ + NADH <=> L-Idonate + NAD+  (cytosol)
   Genes: idnD [b4267]

116. 2-dehydro-L-gulonate reductase (NADPH) (2DGULRy)
   2-Dehydro-L-gulonate + H+ + NADPH => L-Idonate + NADP+  (cytosol)
   Genes: ghrB [b3553]

117. 2,5-diketo-D-gluconate reductase (NADH) (DKGLCNR2x)
   2,5-diketo-D-gluconate + H+ + NADH => 5-Dehydro-D-gluconate + NAD+  (cytosol)
   Genes: ghrB [b3553]

118. L-indonate 5-dehydrogenase (NADP) (IDOND2), EC 1.1.1.264
   5-Dehydro-D-gluconate + H+ + NADPH => L-Idonate + NADP+  (cytosol)
   Genes: idnD [b4267]

119. 2,5-diketo-D-gluconate reductase (NADPH) (DKGLCNR2y), EC 1.1.1, 1.1.1.215
   2,5-diketo-D-gluconate + H+ + NADPH => 5-Dehydro-D-gluconate + NADP+  (cytosol)
   Genes: ghrB [b3553]

120. 2,3 dioxo-L-gulonate reductase (DOGULNR), EC 1.1.1.130
   2,3-Dioxo-L-gulonate + H+ + NADH => 3-Dehydro-L-gulonate + NAD+  (cytosol)
   Genes: yiaK [b3575]

121. 3-keto-L-gulonate kinase (3KGK), EC 2.7.1.53
   3-Dehydro-L-gulonate + ATP => 3-keto-L-gulonate-6-phosphate + ADP + H+  (cytosol)
   Genes: lyxK [b3580]

122. D(-)-tartrate dehydratase (DTARTD), EC 4.2.1.81
   D-tartrate => H2O + Oxaloacetate  (cytosol)
   Genes: fumB [b4122]

123. L-fucose isomerase (FCI), EC 5.3.1.3
   L-Fucose <=> L-fuculose  (cytosol)
   Genes: fucI [b2802]

124. L-fuculokinase (FCLK), EC 2.7.1.51
   ATP + L-fuculose => ADP + L-Fuculose 1-phosphate + H+  (cytosol)
   Genes: fucK [b2803]

125. Beta-fructofuranosidase (FFSD), EC 3.2.1.26
   H2O + Sucrose 6-phosphate => D-Fructose + D-Glucose 6-phosphate  (cytosol)

126. Fructose-1-phosphate kinase (FRUK), EC 2.7.1.56
   ATP + D-Fructose 1-phosphate => ADP + D-Fructose 1,6-bisphosphate + H+  (cytosol)
   Genes: fruK [b2168]

127. Fructoselysine 3-epimerase (FRULYSE)
   Psicoselysine <=> Fructoselysine  (cytosol)
   Genes: frlC [b4474]

128. Fructoselysine Kinase (FRULYSK)
   ATP + Fructoselysine => ADP + Fructoselysine Phosphate + H+  (cytosol)
   Genes: frlD [b3374]

129. Glycerol-2-phosphate phosphatase (G2PP), EC 3.1.3.19
   Glycerol 2-phosphate + H2O => Glycerol + Phosphate  (cytosol)
   Genes: suhB [b2533]

130. Glycerol 2-phosphate phosphatase (periplasmic) (G2PPpp), EC 3.1.3.19
   Glycerol 2-phosphate + H2O => Glycerol + Phosphate  (periplasm)
   Genes: aphA [b4055]

131. Galactarate dehydratase (GALCTD), EC 4.2.1.42
   D-Galactarate => 5-Dehydro-4-deoxy-D-glucarate + H2O  (cytosol)
   Genes: garD [b3128]

132. 5-dehydro-4-deoxyglucarate aldolase (GLCRAL), EC 4.1.2.20
   5-Dehydro-4-deoxy-D-glucarate => 2-Hydroxy-3-oxopropanoate + Pyruvate  (cytosol)
   Genes: garL [b3126]

133. Hydroxypyruvate isomerase (HPYRI), EC 5.3.1.22
   Hydroxypyruvate <=> 2-Hydroxy-3-oxopropanoate  (cytosol)
   Genes: hyi [b0508]

134. Tartronate semialdehyde reductase (TRSARr), EC 1.1.1, 1.1.1.60
   2-Hydroxy-3-oxopropanoate + H+ + NADH <=> (R)-Glycerate + NAD+  (cytosol)
   Genes: glxR [b0509] or garR [b3125]

135. L-galactonate oxidoreductase (GALCTLO), EC 1.1.1.
   L-Galactonate + NAD+ => H+ + NADH + D-Tagaturonate  (cytosol)
   Genes: lgoD [b4358]

136. Glucuronate isomerase (D-galacturonate) (GUI2), EC 5.3.1.12
   D-Galacturonate <=> D-Tagaturonate  (cytosol)
   Genes: uxaC [b3092]

137. Tagaturonate reductase (TAGURr), EC 1.1.1.58
   D-Altronate + NAD+ <=> H+ + NADH + D-Tagaturonate  (cytosol)
   Genes: uxaB [b1521]

138. Galactonate dehydratase (GALCTND), EC 4.2.1.140, 4.2.1.6
   D-Galactonate => 2-Dehydro-3-deoxy-D-galactonate + H2O  (cytosol)
   Genes: dgoD [b4478]

139. 2-dehydro-3-deoxygalactonokinase (DDGALK), EC 2.7.1.178, 2.7.1.58
   2-Dehydro-3-deoxy-D-galactonate + ATP => 2-Dehydro-3-deoxy-D-galactonate 6-phosphate + ADP + H+  (cytosol)
   Genes: dgoK [b3693]

140. Aldose-1-epimerase (GALM2pp), EC 5.1.3.3
   Beta D-Galactose => D-Galactose  (periplasm)
   Genes: galM [b0756]

141. A-galactosidase (melibiose) (GALS3), EC 3.2.1.22
   H2O + Melibiose => D-Galactose + D-Glucose  (cytosol)
   Genes: melA [b4119]

142. Galactokinase (GALKr), EC 2.7.1.6
   ATP + D-Galactose <=> ADP + Alpha-D-Galactose 1-phosphate + H+  (cytosol)
   Genes: wcaK [b2045] or galK [b0757]

143. Glucarate dehydratase (GLCRD), EC 4.2.1.40
   D-Glucarate => 5-Dehydro-4-deoxy-D-glucarate + H2O  (cytosol)
   Genes: gudX [b2788] or gudD [b2787]

144. Galactitol-1-phosphate dehydrogenase (GLTPD), EC 1.1.1.251, 1.1.1.
   Galactitol 1-phosphate + NAD+ <=> H+ + NADH + D-Tagatose 6-phosphate  (cytosol)
   Genes: gatD [b2091]

145. Phosphofructokinase (PFK_2), EC 2.7.1.11, 2.7.1.144, 2.7.1.56
   ATP + D-Tagatose 6-phosphate => ADP + H+ + D-Tagatose 1,6-biphosphate  (cytosol)
   Genes: pfkA [b3916]

146. Glucuronate isomerase (D-glucuronate) (GUI1), EC 5.3.1.12
   D-Glucuronate <=> D-Fructuronate  (cytosol)
   Genes: uxaC [b3092]

147. Mannonate oxidoreductase (MANAO), EC 1.1.1.57
   D-Mannonate + NAD+ <=> D-Fructuronate + H+ + NADH  (cytosol)
   Genes: uxuB [b4323]

148. Hydroxypyruvate reductase (NADH) (HPYRRx), EC 1.1.1.26, 1.1.1.29, 1.1.1.81
   H+ + Hydroxypyruvate + NADH => (R)-Glycerate + NAD+  (cytosol)
   Genes: ghrA [b1033] or ghrB [b3553]

149. Hydroxypyruvate reductase (NADPH) (HPYRRy), EC 1.1.1, 1.1.1.79, 1.1.1.81
   H+ + Hydroxypyruvate + NADPH => (R)-Glycerate + NADP+  (cytosol)
   Genes: ghrA [b1033] or ghrB [b3553]

150. B-galactosidase (LACZ), EC 3.2.1.108, 3.2.1.23
   H2O + Lactose => D-Galactose + D-Glucose  (cytosol)
   Genes: lacZ [b0344]

151. B-galactosidase (LACZpp), EC 3.2.1.108, 3.2.1.23
   H2O + Lactose => D-Galactose + D-Glucose  (periplasm)
   Genes: bglX [b2132]

152. Lyxose isomerase (LYXI), EC 5.3.1.-
   L-Lyxose => L-Xylulose  (cytosol)
   Genes: rhaA [b3903]

153. L-xylulokinase (XYLK2), EC 2.7.1.53
   ATP + L-Xylulose => ADP + H+ + L-Xylulose 5-phosphate  (cytosol)
   Genes: araB [b0063] or lyxK [b3580]

154. Malate decarboxylating oxidoreductase (decarboxylating) (MALDDH), EC 1.1.1.83
   D-Malate + NAD+ => CO2 + NADH + Pyruvate  (cytosol)
   Genes: dmlA [b1800]

155. 2-O-alpha-mannosyl-6-phosphate-D-glycerate hydrolase (MANPGH), EC 3.2.1.170
   H2O + 2(alpha-D-Mannosyl-6-phosphate)-D-glycerate => (R)-Glycerate + D-Mannose 6-phosphate  (cytosol)
   Genes: mngB [b0732]

156. Mannose 6-phosphate phosphatase (MN6PP)
   H2O + D-Mannose 6-phosphate => D-Mannose + Phosphate  (cytosol)
   Genes: ybiV [b0822]

157. Hexokinase (D-mannose:ATP) (HEX4), EC 2.7.1.1, 2.7.1.7
   ATP + D-Mannose => ADP + H+ + D-Mannose 6-phosphate  (cytosol)

158. Phosphomannomutase (PMANM), EC 5.4.2.8
   D-Mannose 1-phosphate <=> D-Mannose 6-phosphate  (cytosol)
   Genes: cpsG [b2048]

159. D-mannonate hydrolyase (MNNH), EC 4.2.1.8
   D-Mannonate => 2-Dehydro-3-deoxy-D-gluconate + H2O  (cytosol)
   Genes: uxuA [b4322]

160. 2-Oxobutanoate formate lyase (OBTFL), EC 2.3.1, 2.3.1.54
   2-Oxobutanoate + CoA => Formate + Propanoyl-CoA  (cytosol)
   Genes: ((pflA [b0902] and pflB [b0903]) and grcA [b2579]) or (pflA [b0902] and pflB [b0903]) or (pflA [b0902] and tdcE [b3114])

161. Formyl-CoA Transferase (FORCT), EC 2.8.3.16
   Formyl-CoA + Oxalate <=> Formate + Oxalyl-CoA  (cytosol)
   Genes: frc [b2374]

162. Oxalyl-CoA decarboxylase (OXCDC), EC 4.1.1.8
   H+ + Oxalyl-CoA => CO2 + Formyl-CoA  (cytosol)
   Genes: oxc [b2373]

163. Phosphoglycolate phosphatase (PGLYCP), EC 3.1.3.18
   2-Phosphoglycolate + H2O => Glycolate + Phosphate  (cytosol)
   Genes: gph [b3385]

164. Glycolate oxidase (GLYCTO2)
   Glycolate + Ubiquinone-8 => Glyoxylate + Ubiquinol-8  (cytosol)
   Genes: glcD [b2979] and glcF [b4467] and glcE [b4468]

165. Glycolate oxidase (GLYCTO3)
   Glycolate + Menaquinone 8 => Glyoxylate + Menaquinol 8  (cytosol)
   Genes: glcD [b2979] and glcF [b4467] and glcE [b4468]

166. Glycolate oxidase (GLYCTO4)
   2-Demethylmenaquinone 8 + Glycolate => 2-Demethylmenaquinol 8 + Glyoxylate  (cytosol)
   Genes: glcD [b2979] and glcF [b4467] and glcE [b4468]

167. Phytase (periplasm) (PHYTSpp)
   6 H2O + Myo-Inositol hexakisphosphate => Myo-Inositol + 6 Phosphate  (periplasm)
   Genes: appA [b0980]

168. Phosphopentomutase 2 (deoxyribose) (PPM2), EC 5.4.2.7
   2-Deoxy-D-ribose 1-phosphate <=> 2-Deoxy-D-ribose 5-phosphate  (cytosol)
   Genes: deoB [b4383]

169. Deoxyribose-phosphate aldolase (DRPA), EC 4.1.2.4
   2-Deoxy-D-ribose 5-phosphate => Acetaldehyde + Glyceraldehyde 3-phosphate  (cytosol)
   Genes: deoC [b4381]

170. Phenylpropanoate Dioxygenase (PPPNDO), EC 1.14.12.19
   H+ + NADH + O2 + Phenylpropanoate => Cis-3-(3-carboxyethyl)-3,5-cyclohexadiene-1,2-diol + NAD+  (cytosol)
   Genes: hcaE [b2538] and hcaF [b2539] and hcaC [b2540] and hcaD [b2542]

171. 2,3-dihydroxyphenylpropionate dehydrogenase (DHPPD), EC 1.3.1.87
   Cis-3-(3-carboxyethyl)-3,5-cyclohexadiene-1,2-diol + NAD+ => 3-(2,3-Dihydroxyphenyl)propanoate + H+ + NADH  (cytosol)
   Genes: hcaB [b2541]

172. Ribose 1-phosphokinase (R1PK)
   ATP + Alpha-D-Ribose 1-phosphate => ADP + H+ + D-Ribose 1,5-bisphosphate  (cytosol)

173. Ribose-1,5-bisphosphokinase (R15BPK), EC 2.7.4.23
   ATP + D-Ribose 1,5-bisphosphate => ADP + 5-Phospho-alpha-D-ribose 1-diphosphate  (cytosol)
   Genes: phnN [b4094]

174. Ribose 5-phosphate phosphatase (R5PPpp)
   H2O + Alpha-D-Ribose 5-phosphate => Phosphate + D-Ribose  (periplasm)
   Genes: aphA [b4055]

175. L-rhamnose isomerase (RMI), EC 5.3.1.14
   L-Rhamnose <=> L-Rhamnulose  (cytosol)
   Genes: rhaA [b3903]

176. Rhamnulokinase (RMK), EC 2.7.1.5
   ATP + L-Rhamnulose => ADP + H+ + L-Rhamnulose 1-phosphate  (cytosol)
   Genes: rhaB [b3904]

177. L(+)-tartrate dehydratase (TARTD), EC 4.2.1.32
   L-tartrate => H2O + Oxaloacetate  (cytosol)
   Genes: ttdA [b3061] and ttdB [b3062]

178. Taurine dioxygenase (TAUDO), EC 1.14.11.17
   2-Oxoglutarate + O2 + Taurine => Aminoacetaldehyde + CO2 + H+ + Sulfite + Succinate  (cytosol)
   Genes: tauD [b0368]

179. Alpha,alpha-trehalase (periplasm) (TREHpp), EC 3.2.1.28
   H2O + Trehalose => 2 D-Glucose  (periplasm)
   Genes: treA [b1197]

180. UDP-N-acetyl-D-galactosamine pyrophosphohydrolase (periplasm) (UACGALPpp), EC 3.6.1.45
   H2O + UDP-N-acetyl-D-galactosamine => N-Acetyl-D-galactosamine 1-phosphate + 2 H+ + UMP  (periplasm)
   Genes: ushA [b0480]

181. N-acetyl-D-galactosamine 1-phosphatase (periplasm) (ACGAL1PPpp), EC 3.1.3.10
   N-Acetyl-D-galactosamine 1-phosphate + H2O => N-Acetyl-D-galactosamine + Phosphate  (periplasm)

182. UDP-N-acetyl-D-glucosamine pyrophosphohydrolase (periplasm) (UACGAMPpp), EC 3.6.1.45
   H2O + UDP-N-acetyl-D-glucosamine => N-Acetyl-D-glucosamine 1-phosphate + 2 H+ + UMP  (periplasm)
   Genes: ushA [b0480]

183. N-acetyl-D-glucosamine 1-phosphatase (periplasm) (ACGAM1PPpp), EC 3.1.3.10
   N-Acetyl-D-glucosamine 1-phosphate + H2O => N-Acetyl-D-glucosamine + Phosphate  (periplasm)

184. UDPgalactose pyrophosphohydrolase (UDPGALPpp), EC 3.6.1.45
   H2O + UDPgalactose => Alpha-D-Galactose 1-phosphate + 2 H+ + UMP  (periplasm)
   Genes: ushA [b0480]

185. D-galactose 1-phosphatase (GAL1PPpp), EC 3.1.3.94
   Alpha-D-Galactose 1-phosphate + H2O => D-Galactose + Phosphate  (periplasm)
   Genes: agp [b1002]

186. UDPglucose pyrophosphohydrolase (UDPGPpp), EC 3.6.1.45, 3.6.1.8, 3.6.1.9
   H2O + UDPglucose => D-Glucose 1-phosphate + 2 H+ + UMP  (periplasm)
   Genes: ushA [b0480]

187. UDP-D-glucuronate pyrophosphohydrolase (periplasm) (UGLCURPpp)
   H2O + UDP-D-glucuronate => D-Glucuronate 1-phosphate + 2 H+ + UMP  (periplasm)
   Genes: ushA [b0480]

188. Glucuronate 1-phosphate phosphatase (periplasm) (GUR1PPpp)
   D-Glucuronate 1-phosphate + H2O => D-Glucuronate + Phosphate  (periplasm)

189. Uridine hydrolase (URIH), EC 3.2.2.3
   H2O + Uridine => D-Ribose + Uracil  (cytosol)
   Genes: rihB [b2162] or rihA [b0651] or rihC [b0030]

190. Xylose isomerase (XYLI1), EC 5.3.1.5
   D-Xylose <=> D-Xylulose  (cytosol)
   Genes: xylA [b3565]

191. Xylulokinase (XYLK), EC 2.7.1.17
   ATP + D-Xylulose => ADP + H+ + D-Xylulose 5-phosphate  (cytosol)
   Genes: araB [b0063] or xylB [b3564]

192. Gamma-glutamyl-gamma aminobutyric acid dehydrogenase (GGGABADr), EC 1.2.1.-
   Gamma-glutamyl-gamma-butyraldehyde + H2O + NADP+ <=> Gamma-glutamyl-gamma aminobutyric acid + 2 H+ + NADPH  (cytosol)
   Genes: puuC [b1300]

193. Gamma-glutamyl-gamma-aminobutyric acid hydrolase (GGGABAH), EC 3.5.1.94
   Gamma-glutamyl-gamma aminobutyric acid + H2O => 4-Aminobutanoate + L-Glutamate  (cytosol)
   Genes: puuD [b1298]

194. Gamma glutamyl putrescine synthase (GGPTRCS), EC 6.3.1.11
   ATP + L-Glutamate + Putrescine => ADP + Gamma-glutamyl-putrescine + H+ + Phosphate  (cytosol)
   Genes: puuA [b1297]

195. Gamma glutamyl putrescine oxidase (GGPTRCO)
   Gamma-glutamyl-putrescine + H2O + O2 => Gamma-glutamyl-gamma-butyraldehyde + Hydrogen peroxide + Ammonium  (cytosol)
   Genes: puuB [b1301]